Alcanivorax-pacificus (paromita98/RECONSTRUCTION-OF-GENOME-SCALE-METABOLIC-MODEL): BAI-PWY
Organism: Isoalcanivorax pacificus
25 reactions and 1 gene.

reaction | equation | compartment | EC | gene rule | PMID
rxn02014_c0: Cholate:CoA ligase (AMP-forming) | ATP + CoA + Cholate => PPi + AMP + Choloyl-CoA | cytosol | 6.2.1.7, 6.2.1.29 | - | -
rxn36658_c0: BAIAEUBSP-RXN | NAD + Choloyl-CoA <=> 2 H+ + NADH + 3-dehydrocholoyl-CoA | cytosol | 1.1.1.395 | - | -
rxn19220_c0: BAI3OXO-OXRED-RXN | NAD + 3-dehydrocholoyl-CoA => H+ + NADH + 3-dehydro-delta4-choloyl-CoA | cytosol | 1.3.1.115 | NZ_CP004387_1_2970442_2968463 | -
rxn19214_c0: BA7DEHYDRA-RXN | 3-dehydro-delta4-choloyl-CoA => H2O + 12alpha-hydroxy-3-oxochol-4,6-dien-24-oyl-CoA | cytosol | 4.2.1.106 | - | -
rxn90079_c0: bile acid CoA-transferase | H+ + Cholate + 12alpha-hydroxy-3-oxochol-4,6-dien-24-oyl-CoA => Choloyl-CoA + 12alpha-Hydroxy-3-oxochola-4,6-dienoate | cytosol | 2.8.3.25, 3.1.2.26 | - | -
rxn41554_c0: 3-dehydro-bile acid Δ4,6-reductase | H+ + NADH + 12alpha-Hydroxy-3-oxochola-4,6-dienoate => NAD + 12-alpha-hydroxy-3 oxochol-4-enoate | cytosol | 1.3.1.116 | NZ_CP004387_1_2970442_2968463 | -
rxn43871_c0 | H+ + NADH + 12-alpha-hydroxy-3 oxochol-4-enoate => NAD + (5beta,12alpha)-12-hydroxy-3-oxocholan-24-oate | cytosol | 1.3.1.114 | - | -
rxn45097_c0: 3alpha-hydroxycholanate dehydrogenase (NAD+) utilizing DCA | NAD + Deoxycholate <=> H+ + NADH + (5beta,12alpha)-12-hydroxy-3-oxocholan-24-oate | cytosol | 1.1.1.52 | - | -
rxn02794_c0: Chenodeoxycholate:CoA ligase (AMP-forming) | ATP + CoA + Chenodiol => PPi + AMP + Chenodeoxycholoyl-CoA | cytosol | 6.2.1.7, 6.2.1.29 | - | -
rxn46416_c0: 3-hydroxy bile acid-CoA-ester 3-dehydrogenase | NAD + Chenodeoxycholoyl-CoA <=> 2 H+ + NADH + 3-dehydrochenodeoxycholoyl-CoA | cytosol | 1.1.1.395 | - | -
rxn41945_c0: 3-oxocholoyl-CoA 4-desaturase | NAD + 3-dehydrochenodeoxycholoyl-CoA <=> H+ + NADH + 7alpha-hydroxy-3-oxochol-4-en-24-oyl-CoA | cytosol | 1.3.1.115 | NZ_CP004387_1_2970442_2968463 | -
rxn43831_c0 | 7alpha-hydroxy-3-oxochol-4-en-24-oyl-CoA <=> H2O + 3-oxo-delta4,6-7-deoxy-chenodeoxycholoyl-CoA | cytosol | 4.2.1.106 | - | -
rxn90080_c0: bile acid CoA-transferase | H+ + Chenodiol + 3-oxo-delta4,6-7-deoxy-chenodeoxycholoyl-CoA => Chenodeoxycholoyl-CoA + 3-oxochol-4,6-dienoate-c0 | cytosol | 2.8.3.25, 3.1.2.26 | - | -
rxn90081_c0: 3-dehydro-bile acid Δ4,6-reductase | H+ + NADH + 3-oxochol-4,6-dienoate-c0 => NAD + 3-oxochol-4-en-24-oate-c0 | cytosol | 1.3.1.116 | NZ_CP004387_1_2970442_2968463 | -
rxn90082_c0: 3-dehydro-bile acid Δ4,6-reductase | H+ + NADH + 3-oxochol-4-en-24-oate-c0 => NAD + 3-Oxo-5beta-cholanate | cytosol | 1.3.1.114 | - | -
rxn02890_c0: 3alpha-Hydroxy-5beta-cholanate:NAD+ oxidoreductase | NAD + Lithocholate <=> H+ + NADH + 3-Oxo-5beta-cholanate | cytosol | 1.1.1.52 | - | -
rxn03107_c0: 3alpha,7alpha-Dihydroxy-5beta-cholestanate:CoA ligase (AMP-forming) | ATP + CoA + 3alpha,7alpha-Dihydroxy-5beta-cholestanate => PPi + AMP + 3alpha,7alpha-Dihydroxy-5beta-cholestanoyl-CoA | cytosol | 6.2.1.7, 6.2.1.29 | - | -
rxn03145_c0: 3alpha,7alpha,12alpha-Trihydroxy-5beta-cholestanate:CoA ligase (AMP-forming) | ATP + CoA + 3alpha,7alpha,12alpha-Trihydroxy-5beta-cholestanate => PPi + AMP + 3alpha,7alpha,12alpha-Trihydroxy-5beta-cholestanoyl-CoA | cytosol | 6.2.1.7, 6.2.1.29 | - | -
rxn05048_c0: deoxycholoyl-CoA hydrolase | H2O + Deoxycholoyl-CoA => 2 H+ + CoA + Deoxycholate | cytosol | 2.8.3.25, 3.1.2.26 | - | -
rxn05066_c0: 7alpha,12alpha-dihydroxy-3-oxochol-4-enoate hydro-lyase | 7alpha,12alpha-Dihydroxy-3-oxochol-4-enoate => H2O + 12alpha-Hydroxy-3-oxochola-4,6-dienoate | cytosol | 4.2.1.106 | - | -
rxn14212_c0: 3alpha,7alpha-dihydroxy-5beta-cholestanate:CoA ligase (AMP-forming) | 3 H+ + ATP + CoA + 3alpha,7alpha-Dihydroxy-5beta-cholestanate => PPi + AMP + (25R)-3alpha,7alpha-Dihydroxy-5beta-cholestanoyl-CoA | cytosol | 6.2.1.7, 6.2.1.29 | - | -
rxn14296_c0: 3alpha,7alpha,12alpha-trihydroxy-5beta-cholestanoate:CoA ligase(AMP-forming) | ATP + CoA + 3alpha,7alpha,12alpha-Trihydroxy-5beta-cholestanate => PPi + AMP + (25R)-3alpha,7alpha,12alpha-Trihydroxy-5beta-cholestan-26-oyl-CoA | cytosol | 6.2.1.7, 6.2.1.29 | - | -
rxn15477_c0: 3alpha,7alpha,12alpha-Trihydroxy-5beta-cholestanate:CoA ligase (AMP-forming) | 3 H+ + ATP + CoA + 3alpha,7alpha,12alpha-Trihydroxy-5beta-cholestanate => PPi + AMP + (25S)-3alpha,7alpha,12alpha-Trihydroxy-5beta-cholestan-26-oyl-CoA | cytosol | 6.2.1.7, 6.2.1.29 | - | -
rxn21854_c0: 3,7,12-trioxo-5beta-cholanate dehydrogenase | NAD + Cholate <=> H+ + NADH + (5beta,7alpha,12alpha)-7,12-dihydroxy-3-oxocholan-24-oate | cytosol | 1.1.1.52 | - | -
rxn90075_c0: 3-alpha hydroxysteroid dehydrogenase, NAD+ dependent | NAD [cytosol] + Cholate [extracellular space] <=> H+ [cytosol] + NADH [cytosol] + (5beta,7alpha,12alpha)-7,12-dihydroxy-3-oxocholan-24-oate [extracellular space] | several | 1.1.1.52 | - | -